A KEGG organism pathway
Organism: Yersinia pestis Angola (Prokaryotes > Bacteria > Enterobacteria > Yersinia)
Genes are placed on KEGG's reference pathway by orthology. The organism may not use every step.

[Reaction sequence 1]
1. GTP => 2,5-Diamino-6-(5-phospho-D-ribosylamino)pyrimidin-4(3H)-one. GTP + 4 H2O <=> Formate + 2,5-Diamino-6-(5-phospho-D-ribosylamino)pyrimidin-4(3H)-one + 2 Orthophosphate (R00425, EC 3.5.4.25). Catalysed by GTP cyclohydrolase II: ribA (YpAngola_A2231).
2. 2,5-Diamino-6-(5-phospho-D-ribosylamino)pyrimidin-4(3H)-one => 5-Amino-6-(5'-phosphoribosylamino)uracil. 2,5-Diamino-6-(5-phospho-D-ribosylamino)pyrimidin-4(3H)-one + H2O <=> 5-Amino-6-(5'-phosphoribosylamino)uracil + Ammonia (R03459, EC 3.5.4.26). Catalysed by diaminohydroxyphosphoribosylaminopyrimidine deaminase / 5-amino-6-(5-phosphoribosylamino)uracil reductase: ribD (YpAngola_A3163).
3. 5-Amino-6-(5'-phosphoribosylamino)uracil => 5-Amino-6-(5'-phospho-D-ribitylamino)uracil. 5-Amino-6-(5'-phospho-D-ribitylamino)uracil + NADP+ <=> 5-Amino-6-(5'-phosphoribosylamino)uracil + NADPH + H+ (R03458, EC 1.1.1.193). Catalysed by diaminohydroxyphosphoribosylaminopyrimidine deaminase / 5-amino-6-(5-phosphoribosylamino)uracil reductase: ribD.
4. 5-Amino-6-(5'-phospho-D-ribitylamino)uracil => 5-Amino-6-(1-D-ribitylamino)uracil. 5-Amino-6-(5'-phospho-D-ribitylamino)uracil + H2O <=> 5-Amino-6-(1-D-ribitylamino)uracil + Orthophosphate (R07280, EC 3.1.3.104). Catalysed by FMN hydrolase / 5-amino-6-(5-phospho-D-ribitylamino)uracil phosphatase: YpAngola_A0544.
5. New starting compound: D-Ribulose 5-phosphate => L-3,4-Dihydroxybutan-2-one 4-phosphate. D-Ribulose 5-phosphate <=> L-3,4-Dihydroxybutan-2-one 4-phosphate + Formate (R07281, EC 4.1.99.12). Catalysed by 3,4-dihydroxy 2-butanone 4-phosphate synthase: ribB (YpAngola_A0289).
6. 5-Amino-6-(1-D-ribitylamino)uracil + L-3,4-Dihydroxybutan-2-one 4-phosphate => 6,7-Dimethyl-8-(D-ribityl)lumazine. 5-Amino-6-(1-D-ribitylamino)uracil + L-3,4-Dihydroxybutan-2-one 4-phosphate <=> 6,7-Dimethyl-8-(D-ribityl)lumazine + 2 H2O + Orthophosphate (R04457, EC 2.5.1.78). Catalysed by 6,7-dimethyl-8-ribityllumazine synthase: ribH (YpAngola_A3164).
7. 6,7-Dimethyl-8-(D-ribityl)lumazine => Riboflavin. 2 6,7-Dimethyl-8-(D-ribityl)lumazine <=> Riboflavin + 5-Amino-6-(1-D-ribitylamino)uracil (R00066, EC 2.5.1.9). Catalysed by riboflavin synthase: ribE (YpAngola_A2577).
8. Riboflavin => FMN. ATP + Riboflavin <=> ADP + FMN (R00549, EC 2.7.1.26). Catalysed by riboflavin kinase / FMN adenylyltransferase: ribF (YpAngola_A0791).
9. FMN => FAD. ATP + FMN <=> Diphosphate + FAD (R00161, EC 2.7.7.2). Catalysed by riboflavin kinase / FMN adenylyltransferase: ribF.

[Further reactions]
FMN => Riboflavin. FMN + H2O <=> Riboflavin + Orthophosphate (R00548, EC 3.1.3.102, 3.1.3.2). Catalysed by 4-phytase / acid phosphatase: appA (YpAngola_A2841); FMN hydrolase / 5-amino-6-(5-phospho-D-ribitylamino)uracil phosphatase: YpAngola_A0544.
Riboflavin => Reduced riboflavin. Reduced riboflavin + NADP+ <=> Riboflavin + NADPH + H+ (R05707, EC 1.5.1.41). Catalysed by NAD(P)H-flavin reductase: YpAngola_A1910.
FMN => Reduced FMN. Reduced FMN + NAD+ <=> FMN + NADH + H+ (R05705, EC 1.5.1.36, 1.5.1.41). Catalysed by flavin reductase (NADH): hpaC (YpAngola_A1639); NAD(P)H-flavin reductase: YpAngola_A1910.
Dimethylallyl phosphate + Reduced FMN => Prenylated FMNH2. Dimethylallyl phosphate + Reduced FMN <=> Prenylated FMNH2 + Orthophosphate (R11225, EC 2.5.1.129). Catalysed by flavin prenyltransferase: ubiX (YpAngola_A0354).
Riboflavin => Reduced riboflavin. Reduced riboflavin + NAD+ <=> Riboflavin + NADH + H+ (R09750, EC 1.5.1.36, 1.5.1.41). Catalysed by flavin reductase (NADH): hpaC; NAD(P)H-flavin reductase: YpAngola_A1910.
FAD => FADH2. FADH2 + NAD+ <=> FAD + NADH + H+ (R09748, EC 1.5.1.36). Catalysed by flavin reductase (NADH): hpaC.
Dimethylallyl diphosphate => Dimethylallyl phosphate. Dimethylallyl diphosphate + H2O <=> Dimethylallyl phosphate + Orthophosphate (R12896, EC 3.6.1.-). Catalysed by ADP-ribose diphosphatase: YpAngola_A0283; phosphatase NudJ: YpAngola_A2850.

The pathway described above: Riboflavin metabolism - Yersinia pestis Angola
KEGG pathway ypg00740
Class: Metabolism > Metabolism of cofactors and vitamins

[Modules complete in this genome]
Riboflavin biosynthesis, plants and bacteria, GTP => riboflavin/FMN/FAD (M00125)
